BiGGr 562_55805: Glycine and Serine Metabolism
Organism: Escherichia coli (genome 562.55805)
18 reactions and 20 genes.
The model file names no subsystems; reactions are grouped by the subsystem or pathway that their identifiers have in BiGG, VMH, KEGG or MetaCyc, so a group may be only a fragment of its pathway.

reaction | equation | compartment | EC | gene rule | PMID
THRD: L-threonine dehydrogenase | NAD(1-) + L-threonine zwitterion → L-2-amino-3-oxobutanoic acid + hydron + NADH(2-) | cytosol | 1.1.1.103 | ALJNPMLL_00177 or ALJNPMLL_00213 | -
GLYAT: glycine C-acetyltransferase | acetyl-CoA(4-) + glycine ⇌ L-2-amino-3-oxobutanoic acid + coenzyme A(4-) | cytosol | 2.3.1.29, 2.3.1.37 | ALJNPMLL_00830 | -
AHGDx: (S)-alpha-hydroxyglutarate dehydrogenase | (S)-2-hydroxyglutarate(2-) + NAD(1-) ⇌ 2-oxoglutarate(2-) + hydron + NADH(2-) | cytosol | 1.1.1.272, 1.1.1.399, 1.1.1. | ALJNPMLL_00921 | -
ARHGDx: (R)-alpha-hydroxyglutarate dehydrogenase | NAD(1-) + (R)-2-hydroxyglutarate(2-) ⇌ 2-oxoglutarate(2-) + hydron + NADH(2-) | cytosol | - | ALJNPMLL_00921 | -
LSERDHr: L-serine dehydrogenase | NADP(3-) + L-serine ⇌ L-3-oxoalanine zwitterion + hydron + NADPH(4-) | cytosol | 1.1.1.276 | ALJNPMLL_02427 | -
DSERDHr: D-serine dehydrogenase | NADP(3-) + D-serine ⇌ L-3-oxoalanine zwitterion + hydron + NADPH(4-) | cytosol | - | ALJNPMLL_02427 | -
GLYCK2: glycerate kinase | ATP(4-) + D-glycerate → 2-phosphonato-D-glycerate(3-) + ADP(3-) + hydron | cytosol | 2.7.1.165, 2.7.1.31 | ALJNPMLL_00688 | -
PSP_Lpp: phospho-L-serine phosphatase (periplasmic) | H2O + O-phosphonato-L-serine(2-) → phosphate + L-serine | periplasm | 3.1.3.3 | ALJNPMLL_04400 or ALJNPMLL_03692 | -
SARCOX: sarcosine oxidase | H2O + dioxygen + sarcosine → formaldehyde + glycine + hydrogen peroxide | cytosol | 1.5.3.1 | ALJNPMLL_02879 | -
GHMT2r: glycine hydroxymethyltransferase, reversible | L-serine + (6S)-5,6,7,8-tetrahydrofolate(2-) ⇌ glycine + H2O + (6R)-5,10-methylenetetrahydrofolate(2-) | cytosol | 2.1.2.1 | ALJNPMLL_01365 | -
4HTHRA: 4-hydroxy-L-threonine aldolase | 4-hydroxy-L-threonine ⇌ (Z)-1,2-ethenediol + glycine | cytosol | - | ALJNPMLL_03108 | -
MTRPOX: N-methyltryptophan oxidase | 3-(1H-indol-3-yl)-2-(methylamino)propanoic acid + H2O + dioxygen → formaldehyde + hydrogen peroxide + L-tryptophan zwitterion | cytosol | 1.5.3.2 | ALJNPMLL_02879 | -
PGCD: phosphoglycerate dehydrogenase | 3-phosphonato-D-glycerate(3-) + NAD(1-) → 3-phosphonatooxypyruvate(3-) + hydron + NADH(2-) | cytosol | 1.1.1.95 | ALJNPMLL_00921 | -
PSERT: phosphoserine transaminase | 3-phosphonatooxypyruvate(3-) + L-glutamate(1-) → 2-oxoglutarate(2-) + O-phosphonato-L-serine(2-) | cytosol | 2.6.1.52 | ALJNPMLL_03071 | -
PSP_L: phosphoserine phosphatase (L-serine) | H2O + O-phosphonato-L-serine(2-) → phosphate + L-serine | cytosol | 3.1.3.3 | ALJNPMLL_04075 | -
SERD_L: L-serine deaminase | L-serine → ammonium + pyruvate | cytosol | 4.3.1.15, 4.3.1.17, 4.3.1.19 | ALJNPMLL_00697 or ALJNPMLL_02122 or ALJNPMLL_01063 or ALJNPMLL_04780 or ALJNPMLL_00692 | -
SERD_D: D-serine deaminase | D-serine → ammonium + pyruvate | cytosol | 4.3.1.18 | ALJNPMLL_01555 | -
SHGO: S-2-hydroxyglutarate oxidase | (S)-2-hydroxyglutarate(2-) + dioxygen → 2-oxoglutarate(2-) + hydrogen peroxide | cytosol | - | ALJNPMLL_01220 | -